Cardiolipin Biosynthesis CL(i-13:0/a-17:0/18:2(9Z,11Z)/i-16:0)[rac] (SMP0368103)

Organism: Homo sapiens
Category: Metabolite Pathway / Metabolic

Description
Cardiolipin (CL) is an important component of the inner mitochondrial membrane where it constitutes about 20% of the total lipid composition. It is essential for the optimal function of numerous enzymes that are involved in mitochondrial energy metabolism (Wikipedia). Cardiolipin biosynthesis occurs mainly in the mitochondria, but there also exists an alternative synthesis route for CDP-diacylglycerol that takes place in the endoplasmic reticulum. This second route may supplement this pathway. All membrane-localized enzymes are coloured dark green in the image. First, dihydroxyacetone phosphate (or glycerone phosphate) from glycolysis is used by the cytosolic enzyme glycerol-3-phosphate dehydrogenase [NAD(+)] to synthesize sn-glycerol 3-phosphate. Second, the mitochondrial outer membrane enzyme glycerol-3-phosphate acyltransferase esterifies an acyl-group to the sn-1 position of sn-glycerol 3-phosphate to form 1-acyl-sn-glycerol 3-phosphate (lysophosphatidic acid or LPA). Third, the enzyme 1-acyl-sn-glycerol-3-phosphate acyltransferase converts LPA into phosphatidic acid (PA or 1,2-diacyl-sn-glycerol 3-phosphate) by esterifying an acyl-group to the sn-2 position of the glycerol backbone. PA is then transferred to the inner mitochondrial membrane to continue cardiolipin synthesis. Fourth, magnesium-dependent phosphatidate cytidylyltransferase catalyzes the conversion of PA into CDP-diacylglycerol. Fifth, CDP-diacylglycerol--glycerol-3-phosphate 3-phosphatidyltransferase synthesizes phosphatidylglycerophosphate (PGP). Sixth, phosphatidylglycerophosphatase and protein-tyrosine phosphatase dephosphorylates PGP to form phosphatidylglycerol (PG). Last, cardiolipin synthase catalyzes the synthesis of cardiolipin by transferring a phosphatidyl group from a second CDP-diacylglycerol to PG. It requires a divalent metal cation cofactor.

Reactions among these elements
1. Dihydroxyacetone phosphate + NADH => Glycerol 3-phosphate + NAD; catalyst: Glycerol-3-phosphate dehydrogenase [NAD(+)], cytoplasmic (GPD1)
2. Isotridecanoyl-CoA + Glycerol 3-phosphate => Coenzyme A + LysoPA(i-13:0/0:0); catalyst: Glycerol-3-phosphate acyltransferase (GPAM)
3. LysoPA(i-13:0/0:0) + Anteisoheptadecanoyl-CoA => PA(i-13:0/a-17:0) + Coenzyme A; catalyst: 1-Acyl-sn-glycerol-3-phosphate acyltransferase epsilon (AGPAT5)
4. Cytidine triphosphate + PA(i-13:0/a-17:0) => Pyrophosphate + CDP-DG(i-13:0/a-17:0); catalyst: Phosphatidate cytidylyltransferase 2 (CDS2)
5. CDP-DG(i-13:0/a-17:0) + Glycerol 3-phosphate => PGP(i-13:0/a-17:0) + Cytidine monophosphate; catalyst: CDP-diacylglycerol--glycerol-3-phosphate 3-phosphatidyltransferase, mitochondrial (PGS1)

Proteins
Glycerol-3-phosphate dehydrogenase [NAD(+)], cytoplasmic (GPD1, P21695); 1-Acyl-sn-glycerol-3-phosphate acyltransferase epsilon (AGPAT5, Q9NUQ2); Phosphatidate cytidylyltransferase 2 (CDS2, O95674); CDP-diacylglycerol--glycerol-3-phosphate 3-phosphatidyltransferase, mitochondrial (PGS1, Q32NB8); Phosphatidylglycerophosphatase and protein-tyrosine phosphatase 1 (PTPMT1, Q8WUK0); Cardiolipin synthase (CRLS1, Q9UJA2); Glycerol-3-phosphate acyltransferase

Genes in the diagram
GPAM

Metabolites
Anteisoheptadecanoyl-CoA; CDP-DG(18:2(9Z,11Z)/i-16:0); CDP-DG(i-13:0/a-17:0); Coenzyme A; Cytidine monophosphate; Cytidine triphosphate; Dihydroxyacetone phosphate; Glycerol 3-phosphate; Hydrogen Ion; Isotridecanoyl-CoA; LysoPA(i-13:0/0:0); NAD; NADH; PA(i-13:0/a-17:0); PG(16:0/16:0); PGP(i-13:0/a-17:0); Phosphate; Pyrophosphate; Water

References
PMID 16678169, PMID 21173190, PMID 22409430, PMID 16460752, PMID 24549054, PMID 7772607, PMID 14702039, PMID 17974005